# Glutathione metabolism - Nitratidesulfovibrio vulgaris DP4
KEGG pathway dvl00480
Organism: Nitratidesulfovibrio vulgaris DP4 (Prokaryotes > Bacteria > Thermodesulfobacteriota > Nitratidesulfovibrio)
The steps and any description are KEGG's general ones. This genome's genes are matched to them by orthology.
Class: Metabolism > Metabolism of other amino acids

## Reactions
  Cys-Gly => Glycine + L-Cysteine. Cys-Gly + H2O <=> L-Cysteine + Glycine (R00899, EC 3.4.11.1). Catalysed by leucyl aminopeptidase: Dvul_2519.
  R-S-Cysteinylglycine => S-Substituted L-cysteine + Glycine. R-S-Cysteinylglycine + H2O <=> S-Substituted L-cysteine + Glycine (R04951, EC 3.4.11.1). Catalysed by leucyl aminopeptidase: Dvul_2519.
  NADP+ => NADPH. Isocitrate + NADP+ <=> 2-Oxoglutarate + CO2 + NADPH + H+ (R00267, EC 1.1.1.42). Catalysed by isocitrate dehydrogenase: Dvul_2464.
